AGORA2 Actinobacillus pleuropneumoniae L20: Transport, periplasmatic (part 2 of 2)
Organism: Actinobacillus pleuropneumoniae L20
292 reactions.

reaction | equation | compartment | EC | gene rule | PMID
HXANtex: Hypoxanthine diffusion extracellular to periplasm | Hypoxanthine [extracellular space] <-> Hypoxanthine [periplasm] | several | - | - | -
HYXNtipp: Hypoxanthine transport irreversible, periplasmatic | Hypoxanthine [periplasm] -> Hypoxanthine [cytosol] | several | - | - | -
Htex: proton diffusion extracellular to periplasm | H+ [extracellular space] <-> H+ [periplasm] | several | - | - | -
ILE_Ltex: L-isoleucine diffusion extracellular to periplasm | L-isoleucine [extracellular space] <-> L-isoleucine [periplasm] | several | - | - | -
ILEt2rpp: L-isoleucine reversible transport via proton symport, periplasmatic | H+ [periplasm] + L-isoleucine [periplasm] <-> H+ [cytosol] + L-isoleucine [cytosol] | several | - | - | -
ILEt4pp: Transport of L-Isoleucine  via Sodium Symport, periplasmatic | L-isoleucine [periplasm] + Sodium [periplasm] -> L-isoleucine [cytosol] + Sodium [cytosol] | several | - | - | -
INStex: Inosine diffusion extracellular to periplasm | Inosine [extracellular space] <-> Inosine [periplasm] | several | - | - | -
INSt2ipp: inosine transport in via proton symport, irreversible, periplasmatic | H+ [periplasm] + Inosine [periplasm] -> H+ [cytosol] + Inosine [cytosol] | several | - | - | -
Ktex: potassium diffusion extracellular to periplasm | potassium [extracellular space] <-> potassium [periplasm] | several | - | - | -
Kt1rpp: potassium transport via uniport reversible (facilitated diffusion), periplasmatic | potassium [periplasm] <-> potassium [cytosol] | several | - | - | -
Kt3pp: potassium proton antiporter irreversible, periplasmatic | H+ [periplasm] + potassium [cytosol] -> H+ [cytosol] + potassium [periplasm] | several | - | - | -
LACTLtex: Lactulose diffusion extracellular to periplasm | Lactulose [extracellular space] <-> Lactulose [periplasm] | several | - | - | -
LACTLtpp: Lactulose transport via proton symport, periplasmatic | H+ [periplasm] + Lactulose [periplasm] <-> H+ [cytosol] + Lactulose [cytosol] | several | - | - | -
LAC_Dtex: D-lactate diffusion extracellular to periplasm | D-lactate [extracellular space] <-> D-lactate [periplasm] | several | - | - | -
D_LACt2pp: D-Lactate Transport via Proton Symport, periplasmatic | H+ [periplasm] + D-lactate [periplasm] <-> H+ [cytosol] + D-lactate [cytosol] | several | - | - | -
LAC_Ltex: L-lactate diffusion extracellular to periplasm | L-lactate [extracellular space] <-> L-lactate [periplasm] | several | - | - | -
L_LACt2rpp: L-Lactate Reversible Transport via Proton Symport, periplasmatic | H+ [periplasm] + L-lactate [periplasm] <-> H+ [cytosol] + L-lactate [cytosol] | several | - | - | -
LEU_Ltex: L-leucine diffusion extracellular to periplasm | L-leucine [extracellular space] <-> L-leucine [periplasm] | several | - | - | -
LEUt2rpp: L-leucine reversible transport via proton symport, periplasmatic | H+ [periplasm] + L-leucine [periplasm] <-> H+ [cytosol] + L-leucine [cytosol] | several | - | - | -
LEUt4pp: Transport of L-Leucine via Sodium Symport, periplasmatic | L-leucine [periplasm] + Sodium [periplasm] -> L-leucine [cytosol] + Sodium [cytosol] | several | - | - | -
LYS_Ltex: L-lysine diffusion extracellular to periplasm | L-lysine [extracellular space] <-> L-lysine [periplasm] | several | - | - | -
MALTHXtex: Maltohexaose diffusion extracellular to periplasm | Maltohexaose [extracellular space] <-> Maltohexaose [periplasm] | several | - | - | -
MALTHXabcpp: maltohexaose transport via ABC system, periplasmatic | ATP [cytosol] + H2O [cytosol] + Maltohexaose [periplasm] -> ADP [cytosol] + H+ [cytosol] + Maltohexaose [cytosol] + phosphate [cytosol] | several | - | - | -
MALTTRtex: maltotriose diffusion extracellular to periplasm | maltotriose [extracellular space] <-> maltotriose [periplasm] | several | - | - | -
MALTTRabcpp: Maltotriose transport via ABC system, periplasmatic | ATP [cytosol] + H2O [cytosol] + maltotriose [periplasm] -> ADP [cytosol] + H+ [cytosol] + maltotriose [cytosol] + phosphate [cytosol] | several | 3.6.3 | - | -
MALTtex: Maltose diffusion extracellular to periplasm | Maltose [extracellular space] <-> Maltose [periplasm] | several | - | - | -
MALTabcpp: maltose transport via ABC system, periplasmatic | ATP [cytosol] + H2O [cytosol] + Maltose [periplasm] -> ADP [cytosol] + H+ [cytosol] + Maltose [cytosol] + phosphate [cytosol] | several | 3.6.3.19 | - | -
MALTptspp: maltose transport via PEP:Pyr PTS, periplasmatic | Maltose [periplasm] + Phosphoenolpyruvate [cytosol] -> Maltose 6-phosphate [cytosol] + Pyruvate [cytosol] | several | - | - | -
MAL_Ltex: (S)-malate(2-) diffusion extracellular to periplasm | L-malate [extracellular space] <-> L-malate [periplasm] | several | - | - | -
MALNAtpp: na1[c]/malate symporter, periplasmatic | L-malate [periplasm] + Sodium [periplasm] <-> L-malate [cytosol] + Sodium [cytosol] | several | - | - | -
MALt2pp: L malate transport in via proton symport, periplasmatic | H+ [periplasm] + L-malate [periplasm] -> H+ [cytosol] + L-malate [cytosol] | several | - | - | -
MANtex: D-Mannose diffusion extracellular to periplasm | D-Mannose [extracellular space] <-> D-Mannose [periplasm] | several | - | - | -
MANabcpp: mannose transport via ABC transporter, periplasmatic | ATP [cytosol] + H2O [cytosol] + D-Mannose [periplasm] -> ADP [cytosol] + H+ [cytosol] + D-Mannose [cytosol] + phosphate [cytosol] | several | - | - | -
MANptspp: D-mannose transport via PEP:Pyr PTS, periplasmatic | D-Mannose [periplasm] + Phosphoenolpyruvate [cytosol] -> D-Mannose 6-phosphate [cytosol] + Pyruvate [cytosol] | several | - | - | -
MEOHtex: methanol diffusion extracellular to periplasm | methanol [extracellular space] <-> methanol [periplasm] | several | - | - | -
MEOHt2pp: Methanol Diffusion, periplasmatic | methanol [periplasm] <-> methanol [cytosol] | several | - | - | -
METALAtex: L-methionyl-L-alanine diffusion extracellular to periplasm | L-methionyl-L-alanine [extracellular space] <-> L-methionyl-L-alanine [periplasm] | several | - | - | -
METALAabcpp: L-methionyl-L-alanine transport via ABC system, periplasmatic | ATP [cytosol] + H2O [cytosol] + L-methionyl-L-alanine [periplasm] -> ADP [cytosol] + H+ [cytosol] + L-methionyl-L-alanine [cytosol] + phosphate [cytosol] | several | - | - | -
METSOX_R_Ltex: L-methionine-R-sulfoxide diffusion extracellular to periplasm | L-methionine-R-sulfoxide [extracellular space] <-> L-methionine-R-sulfoxide [periplasm] | several | - | - | -
METSOX2abcpp: L-methionine R-oxide transport via ABC system, periplasmatic | ATP [cytosol] + H2O [cytosol] + L-methionine-R-sulfoxide [periplasm] -> ADP [cytosol] + H+ [cytosol] + L-methionine-R-sulfoxide [cytosol] + phosphate [cytosol] | several | - | - | -
METSOX_S_Ltex: L-Methionine Sulfoxide diffusion extracellular to periplasm | L-Methionine Sulfoxide [extracellular space] <-> L-Methionine Sulfoxide [periplasm] | several | - | - | -
METSOX1abcpp: L-methionine S-oxide transport via ABC system, periplasmatic | ATP [cytosol] + H2O [cytosol] + L-Methionine Sulfoxide [periplasm] -> ADP [cytosol] + H+ [cytosol] + L-Methionine Sulfoxide [cytosol] + phosphate [cytosol] | several | - | - | -
MET_Dtex: D-Methionine diffusion extracellular to periplasm | D-Methionine [extracellular space] <-> D-Methionine [periplasm] | several | - | - | -
METDabcpp: D-methionine transport via ABC system, periplasmatic | ATP [cytosol] + H2O [cytosol] + D-Methionine [periplasm] -> ADP [cytosol] + H+ [cytosol] + D-Methionine [cytosol] + phosphate [cytosol] | several | - | - | -
MET_Ltex: L-methionine diffusion extracellular to periplasm | L-methionine [extracellular space] <-> L-methionine [periplasm] | several | - | - | -
METabcpp: L-methionine transport via ABC system, periplasmatic | ATP [cytosol] + H2O [cytosol] + L-methionine [periplasm] -> ADP [cytosol] + H+ [cytosol] + L-methionine [cytosol] + phosphate [cytosol] | several | - | - | -
MG2tex: magnesium diffusion extracellular to periplasm | magnesium [extracellular space] <-> magnesium [periplasm] | several | - | - | -
MG2abcpp: magnesium transport via ABC system, periplasmatic | ATP [cytosol] + H2O [cytosol] + magnesium [periplasm] -> ADP [cytosol] + H+ [cytosol] + magnesium [cytosol] + phosphate [cytosol] | several | - | - | -
MGt5pp: magnesium transport in/out via permease (no H+), periplasmatic | magnesium [cytosol] <-> magnesium [periplasm] | several | - | - | -
MK8tpp: Menaquinone Secretion/ Uptake (Menaquinone 8), periplasmatic | Menaquinone 8 [cytosol] <-> Menaquinone 8 [periplasm] | several | - | - | -
MQN8tex: Menaquinone 8 diffusion extracellular to periplasm | Menaquinone 8 [extracellular space] <-> Menaquinone 8 [periplasm] | several | - | - | -
MN2tex: Mn2+ diffusion extracellular to periplasm | Mn2+ [extracellular space] <-> Mn2+ [periplasm] | several | - | - | -
MNabcpp: manganese transport via ABC system, periplasmatic | ATP [cytosol] + H2O [cytosol] + Mn2+ [periplasm] -> ADP [cytosol] + H+ [cytosol] + Mn2+ [cytosol] + phosphate [cytosol] | several | - | - | -
MNLtex: D-Mannitol diffusion extracellular to periplasm | D-Mannitol [extracellular space] <-> D-Mannitol [periplasm] | several | - | - | -
MNLptspp: mannitol transport via PEP:Pyr PTS, periplasmatic | D-Mannitol [periplasm] + Phosphoenolpyruvate [cytosol] -> D-Mannitol 1-phosphate [cytosol] + Pyruvate [cytosol] | several | - | - | -
MQN7tex: Menaquinone 7 diffusion extracellular to periplasm | Menaquinone 7 [extracellular space] <-> Menaquinone 7 [periplasm] | several | - | - | -
NA1tex: Sodium diffusion extracellular to periplasm | Sodium [extracellular space] <-> Sodium [periplasm] | several | - | - | -
NAt3pp: sodium transport out via proton antiport, periplasmatic | H+ [periplasm] + Sodium [cytosol] -> H+ [cytosol] + Sodium [periplasm] | several | - | - | -
NCAMtex: Nicotinamide diffusion extracellular to periplasm | Nicotinamide [extracellular space] <-> Nicotinamide [periplasm] | several | - | - | -
NCAMabcpp: Nicotinamide transport via ABC system, periplasmatic | ATP [cytosol] + H2O [cytosol] + Nicotinamide [periplasm] -> ADP [cytosol] + H+ [cytosol] + Nicotinamide [cytosol] + phosphate [cytosol] | several | - | - | -
NH4tbpp: Transport of Ammonium ion, periplasmatic | Ammonium [periplasm] <-> Ammonium [cytosol] | several | - | - | -
NH4tex: Ammonium diffusion extracellular to periplasm | Ammonium [extracellular space] <-> Ammonium [periplasm] | several | - | - | -
NMNtex: NMN diffusion extracellular to periplasm | NMN [extracellular space] <-> NMN [periplasm] | several | - | - | -
NMNPpp: NMN permease, periplasmatic | NMN [periplasm] -> NMN [cytosol] | several | - | - | -
NO2tex: Nitrite diffusion extracellular to periplasm | Nitrite [extracellular space] <-> Nitrite [periplasm] | several | - | - | -
NO3tex: Nitrate diffusion extracellular to periplasm | Nitrate [extracellular space] <-> Nitrate [periplasm] | several | - | - | -
NOtex: Nitric oxide diffusion extracellular to periplasm | Nitric oxide [extracellular space] <-> Nitric oxide [periplasm] | several | - | - | -
O2tex: O2 diffusion extracellular to periplasm | O2 [extracellular space] <-> O2 [periplasm] | several | - | - | -
O2tpp: O2 Transport (Diffusion), periplasmatic | O2 [periplasm] <-> O2 [cytosol] | several | - | - | -
OCDCAtex: octadecanoate (n-C18:0) diffusion extracellular to periplasm | octadecanoate (n-C18:0) [extracellular space] <-> octadecanoate (n-C18:0) [periplasm] | several | - | - | -
OCDCAt2pp: Octadecanoate transport via proton symport, periplasmatic | H+ [periplasm] + octadecanoate (n-C18:0) [periplasm] -> H+ [cytosol] + octadecanoate (n-C18:0) [cytosol] | several | - | - | -
PBtex: Lead diffusion extracellular to periplasm | Lead [extracellular space] <-> Lead [periplasm] | several | - | - | -
PBtpp: Lead (Pb+2) ABC transporter, periplasmatic | ATP [cytosol] + H2O [cytosol] + Lead [cytosol] -> ADP [cytosol] + H+ [cytosol] + Lead [periplasm] + phosphate [cytosol] | several | - | - | -
PCRESOLtex: p-Cresol diffusion extracellular to periplasm | p-Cresol [extracellular space] <-> p-Cresol [periplasm] | several | - | - | -
PCRESOLt2rpp: p-cresol transport via proton symport, periplasmatic | H+ [periplasm] + p-Cresol [periplasm] <-> H+ [cytosol] + p-Cresol [cytosol] | several | - | - | -
PHE_Ltex: L-phenylalanine diffusion extracellular to periplasm | L-phenylalanine [extracellular space] <-> L-phenylalanine [periplasm] | several | - | - | -
PHEt2rpp: L-phenylalanine reversible transport via proton symport, periplasmatic | H+ [periplasm] + L-phenylalanine [periplasm] <-> H+ [cytosol] + L-phenylalanine [cytosol] | several | - | - | -
PIMEtex: Pimelate diffusion extracellular to periplasm | Pimelate [extracellular space] <-> Pimelate [periplasm] | several | - | - | -
PIMEtrpp: pimelate transport via diffusion, reversible, periplasmatic | Pimelate [periplasm] <-> Pimelate [cytosol] | several | - | - | -
PIabcpp: phosphate transport via ABC system, periplasmatic | ATP [cytosol] + H2O [cytosol] + phosphate [periplasm] -> ADP [cytosol] + H+ [cytosol] + 2 phosphate [cytosol] | several | - | - | -
PIt6bpp: Transport of Orthophosphate, periplasmatic | H+ [periplasm] + phosphate [periplasm] <-> H+ [cytosol] + phosphate [cytosol] | several | - | - | -
PItex: hydrogenphosphate diffusion extracellular to periplasm | phosphate [extracellular space] <-> phosphate [periplasm] | several | - | - | -
PNTO_Rtex: (R)-Pantothenate diffusion extracellular to periplasm | (R)-Pantothenate [extracellular space] <-> (R)-Pantothenate [periplasm] | several | - | - | -
PNTOt4pp: Pantothenate sodium symporter, periplasmatic | Sodium [periplasm] + (R)-Pantothenate [periplasm] -> Sodium [cytosol] + (R)-Pantothenate [cytosol] | several | - | - | -
PPItepp: Diphosphate exporter, periplasmatic | Diphosphate [cytosol] -> Diphosphate [periplasm] | several | - | - | -
PPItex: Diphosphate diffusion extracellular to periplasm | Diphosphate [extracellular space] <-> Diphosphate [periplasm] | several | - | - | -
PPPNtex: Phenylpropanoate diffusion extracellular to periplasm | Phenylpropanoate [extracellular space] <-> Phenylpropanoate [periplasm] | several | - | - | -
PRO_Ltex: L-proline diffusion extracellular to periplasm | L-proline [extracellular space] <-> L-proline [periplasm] | several | - | - | -
PROt4pp: Na+/Proline-L Symporter, periplasmatic | Sodium [periplasm] + L-proline [periplasm] -> Sodium [cytosol] + L-proline [cytosol] | several | - | - | -
PYDAMtex: Pyridoxamine diffusion extracellular to periplasm | Pyridoxamine [extracellular space] <-> Pyridoxamine [periplasm] | several | - | - | -
PYDAMabcpp: Pyridoxamine transport via ECF transporter, periplasmatic | ATP [cytosol] + H2O [cytosol] + Pyridoxamine [periplasm] -> ADP [cytosol] + H+ [cytosol] + phosphate [cytosol] + Pyridoxamine [cytosol] | several | - | - | -
PYDXNtex: Pyridoxine diffusion extracellular to periplasm | Pyridoxine [extracellular space] <-> Pyridoxine [periplasm] | several | - | - | -
PYDXNabcpp: Pyridoxine transport via ECF transporter, periplasmatic | ATP [cytosol] + H2O [cytosol] + Pyridoxine [periplasm] -> ADP [cytosol] + H+ [cytosol] + phosphate [cytosol] + Pyridoxine [cytosol] | several | - | - | -
PYDXtex: Pyridoxal diffusion extracellular to periplasm | Pyridoxal [extracellular space] <-> Pyridoxal [periplasm] | several | - | - | -
PYDXabcpp: Pyridoxal transport via ECF transporter, periplasmatic | ATP [cytosol] + H2O [cytosol] + Pyridoxal [periplasm] -> ADP [cytosol] + H+ [cytosol] + phosphate [cytosol] + Pyridoxal [cytosol] | several | - | - | -
Q8abcpp: Ubiquinone-8 uptake via ABC transporter, periplasmatic | ATP [cytosol] + H2O [cytosol] + Ubiquinone-8 [periplasm] -> ADP [cytosol] + H+ [cytosol] + phosphate [cytosol] + Ubiquinone-8 [cytosol] | several | - | - | -
Q8tex: Ubiquinone-8 diffusion extracellular to periplasm | Ubiquinone-8 [extracellular space] <-> Ubiquinone-8 [periplasm] | several | - | - | -
RIB_Dtex: D-ribose diffusion extracellular to periplasm | D-ribose [extracellular space] <-> D-ribose [periplasm] | several | - | - | -
RIBabcpp: D-ribose transport via ABC system, periplasmatic | ATP [cytosol] + H2O [cytosol] + D-ribose [periplasm] -> ADP [cytosol] + H+ [cytosol] + phosphate [cytosol] + D-ribose [cytosol] | several | 3.6.3.17 | - | -
RIBABCtepp: D-ribose transport out via ABC system, periplasmatic | ATP [cytosol] + H2O [cytosol] + D-ribose [cytosol] -> ADP [cytosol] + H+ [cytosol] + phosphate [cytosol] + D-ribose [periplasm] | several | - | - | -
SALCNtex: Salicin diffusion extracellular to periplasm | Salicin [extracellular space] <-> Salicin [periplasm] | several | - | - | -
SALCptspp: salicin transport via PEP:Pyr PTS, periplasmatic | Phosphoenolpyruvate [cytosol] + Salicin [periplasm] -> Pyruvate [cytosol] + Salicin 6-phosphate [cytosol] | several | - | - | -
SBT_Dtex: D-glucitol diffusion extracellular to periplasm | D-glucitol [extracellular space] <-> D-glucitol [periplasm] | several | - | - | -
SBTptspp: D sorbitol transport via PEPPyr PTS, periplasmatic | Phosphoenolpyruvate [cytosol] + D-glucitol [periplasm] -> Pyruvate [cytosol] + D-Sorbitol 6-phosphate [cytosol] | several | - | - | -
SER_Ltex: L-serine diffusion extracellular to periplasm | L-serine [extracellular space] <-> L-serine [periplasm] | several | - | - | -
r2471pp: Major Facilitator (Mfs) Tcdb:2.A.18.8.1, periplasmatic | H+ [periplasm] + L-serine [periplasm] -> H+ [cytosol] + L-serine [cytosol] | several | - | - | -
r2526pp: Major Facilitator (Mfs) Tcdb:2.A.1.44.1, periplasmatic | L-serine [periplasm] <-> L-serine [cytosol] | several | - | - | -
SHEMEtex: Siroheme diffusion extracellular to periplasm | Siroheme [extracellular space] <-> Siroheme [periplasm] | several | - | - | -
SHEMEabcpp: Siroheme transport via ABC system, periplasmatic | ATP [cytosol] + H2O [cytosol] + Siroheme [periplasm] -> ADP [cytosol] + H+ [cytosol] + phosphate [cytosol] + Siroheme [cytosol] | several | - | - | -
SO4tex: sulfate diffusion extracellular to periplasm | sulfate [extracellular space] <-> sulfate [periplasm] | several | - | - | -
SO4t2pp: sulfate transport in via proton symport, periplasmatic | H+ [periplasm] + sulfate [periplasm] <-> H+ [cytosol] + sulfate [cytosol] | several | - | - | -
SULabcpp: sulfate transport via ABC system, periplasmatic | ATP [cytosol] + H2O [cytosol] + sulfate [periplasm] -> ADP [cytosol] + H+ [cytosol] + phosphate [cytosol] + sulfate [cytosol] | several | 3.6.3.25 | - | -
SRTNt2pp: Dopamine transport out via proton symport, periplasmatic | H+ [cytosol] + Serotonin [cytosol] -> H+ [periplasm] + Serotonin [periplasm] | several | - | - | -
SRTNtex: serotonin(1+) diffusion extracellular to periplasm | Serotonin [extracellular space] <-> Serotonin [periplasm] | several | - | - | -
SUCCtex: Succinate diffusion extracellular to periplasm | Succinate [extracellular space] <-> Succinate [periplasm] | several | - | - | -
SUCCt2rpp: succinate transport via proton symport, periplasmatic | H+ [periplasm] + Succinate [periplasm] <-> H+ [cytosol] + Succinate [cytosol] | several | - | - | -
SUCRtex: Sucrose diffusion extracellular to periplasm | Sucrose [extracellular space] <-> Sucrose [periplasm] | several | - | - | -
SUCptspp: sucrose transport via PEP:Pyr PTS, periplasmatic | Phosphoenolpyruvate [cytosol] + Sucrose [periplasm] -> Pyruvate [cytosol] + Sucrose 6-phosphate [cytosol] | several | - | - | -
THMtex: Thiamin diffusion extracellular to periplasm | Thiamin [extracellular space] <-> Thiamin [periplasm] | several | - | - | -
THMabcpp: thiamine transport via ABC system, periplasmatic | ATP [cytosol] + H2O [cytosol] + Thiamin [periplasm] -> ADP [cytosol] + H+ [cytosol] + phosphate [cytosol] + Thiamin [cytosol] | several | - | - | -
THR_Ltex: L-threonine diffusion extracellular to periplasm | L-threonine [extracellular space] <-> L-threonine [periplasm] | several | - | - | -
THRt2rpp: L-threonine reversible transport via proton symport, periplasmatic | H+ [periplasm] + L-threonine [periplasm] <-> H+ [cytosol] + L-threonine [cytosol] | several | - | - | -
TMAOtex: Trimethylamine N-oxide diffusion extracellular to periplasm | Trimethylamine N-oxide [extracellular space] <-> Trimethylamine N-oxide [periplasm] | several | - | - | -
TMAtex: trimethylamine diffusion extracellular to periplasm | trimethylamine [extracellular space] <-> trimethylamine [periplasm] | several | - | - | -
TREtex: Trehalose diffusion extracellular to periplasm | Trehalose [extracellular space] <-> Trehalose [periplasm] | several | - | - | -
TREptspp: trehalose transport via PEP:Pyr PTS, periplasmatic | Phosphoenolpyruvate [cytosol] + Trehalose [periplasm] -> Pyruvate [cytosol] + alpha,alpha-Trehalose 6-phosphate [cytosol] | several | 2.7.1.69 | - | -
TRP_Ltex: L-tryptophan diffusion extracellular to periplasm | L-tryptophan [extracellular space] <-> L-tryptophan [periplasm] | several | - | - | -
TRPt2rpp: L-tryptophan reversible transport via proton symport, periplasmatic | H+ [periplasm] + L-tryptophan [periplasm] <-> H+ [cytosol] + L-tryptophan [cytosol] | several | - | - | -
TRYPTAt2pp: Tryptamine transport out via proton symport, periplasmatic | H+ [cytosol] + Tryptamine [cytosol] -> H+ [periplasm] + Tryptamine [periplasm] | several | - | - | -
TRYPTAtex: Tryptamine diffusion extracellular to periplasm | Tryptamine [extracellular space] <-> Tryptamine [periplasm] | several | - | - | -
TSULtex: thiosulfate(2-) diffusion extracellular to periplasm | thiosulfate(2-) [extracellular space] <-> thiosulfate(2-) [periplasm] | several | - | - | -
TSULabcpp: thiosulfate transport via ABC system, periplasmatic | ATP [cytosol] + H2O [cytosol] + thiosulfate(2-) [periplasm] -> ADP [cytosol] + H+ [cytosol] + phosphate [cytosol] + thiosulfate(2-) [cytosol] | several | 3.6.3.25 | - | -
TTDCAtex: tetradecanoate (n-C14:0) diffusion extracellular to periplasm | tetradecanoate (n-C14:0) [extracellular space] <-> tetradecanoate (n-C14:0) [periplasm] | several | - | - | -
TTDCAt2pp: Tetradecanoate transport via proton symport, periplasmatic | H+ [periplasm] + tetradecanoate (n-C14:0) [periplasm] -> H+ [cytosol] + tetradecanoate (n-C14:0) [cytosol] | several | - | - | -
TYR_Ltex: L-tyrosine diffusion extracellular to periplasm | L-tyrosine [extracellular space] <-> L-tyrosine [periplasm] | several | - | - | -
TYRt2rpp: L-tyrosine reversible transport via proton symport, periplasmatic | H+ [periplasm] + L-tyrosine [periplasm] <-> H+ [cytosol] + L-tyrosine [cytosol] | several | - | - | -
URAtex: uracil diffusion extracellular to periplasm | uracil [extracellular space] <-> uracil [periplasm] | several | - | - | -
URAt2pp: uracil transport in via proton symport, periplasmatic | H+ [periplasm] + uracil [periplasm] -> H+ [cytosol] + uracil [cytosol] | several | - | - | -
UREAtex: Urea diffusion extracellular to periplasm | Urea [extracellular space] <-> Urea [periplasm] | several | - | - | -
UREAtpp: Urea Transport via Facilitate Diffusion, periplasmatic | Urea [periplasm] <-> Urea [cytosol] | several | - | - | -
VAL_Ltex: L-valine diffusion extracellular to periplasm | L-valine [extracellular space] <-> L-valine [periplasm] | several | - | - | -
VALt2rpp: L-valine reversible transport via proton symport, periplasmatic | H+ [periplasm] + L-valine [periplasm] <-> H+ [cytosol] + L-valine [cytosol] | several | - | - | -
VALt4pp: L-Valine Transport in via Sodium Symport, periplasmatic | Sodium [periplasm] + L-valine [periplasm] -> Sodium [cytosol] + L-valine [cytosol] | several | - | - | -
XANtex: Xanthine diffusion extracellular to periplasm | Xanthine [extracellular space] <-> Xanthine [periplasm] | several | - | - | -
XANt2pp: xanthine transport in via proton symport, periplasmatic | H+ [periplasm] + Xanthine [periplasm] -> H+ [cytosol] + Xanthine [cytosol] | several | - | - | -
XYL_Dtex: aldehydo-D-xylose diffusion extracellular to periplasm | aldehydo-D-xylose [extracellular space] <-> aldehydo-D-xylose [periplasm] | several | - | - | -
XYLabcpp: D-xylose transport via ABC system, periplasmatic | ATP [cytosol] + H2O [cytosol] + aldehydo-D-xylose [periplasm] -> ADP [cytosol] + H+ [cytosol] + phosphate [cytosol] + aldehydo-D-xylose [cytosol] | several | - | - | -
ZN2tex: Zinc diffusion extracellular to periplasm | Zinc [extracellular space] <-> Zinc [periplasm] | several | - | - | -
ZNabcpp: zinc transport via ABC system, periplasmatic | ATP [cytosol] + H2O [cytosol] + Zinc [periplasm] -> ADP [cytosol] + H+ [cytosol] + phosphate [cytosol] + Zinc [cytosol] | several | 3.6.3.5 | - | -